KBase model GCF_000024025.1: Methane metabolism
Organism: Catenulispora acidiphila DSM 44928
3 reactions and 3 genes.
The model file names no subsystems; reactions are grouped by the subsystem or pathway that their identifiers have in BiGG, VMH, KEGG or MetaCyc, so a group may be only a fragment of its pathway.

1. ATP:D-fructose-6-phosphate 1-phosphotransferase (rxn00545_c0), EC 2.7.1.11
   ATP + D-fructose-6-phosphate <=> ADP + H+ + D-fructose-1,6-bisphosphate  (cytosol)
   Genes: CACI_RS29990

2. D-Fructose-1,6-bisphosphate 1-phosphohydrolase (rxn00549_c0), EC 3.1.3.11
   H2O + D-fructose-1,6-bisphosphate => Phosphate + D-fructose-6-phosphate  (cytosol)
   Genes: CACI_RS40905

3. D-fructose-1,6-bisphosphate D-glyceraldehyde-3-phosphate-lyase (glycerone-phosphate-forming) (rxn00786_c0), EC 4.1.2.13
   D-fructose-1,6-bisphosphate <=> Glycerone-phosphate + Glyceraldehyde3-phosphate  (cytosol)
   Genes: CACI_RS41440